One subsystem of Lactobacillus brevis (jmcamza/biotech-strains-gems), a genome-scale metabolic model of Levilactobacillus brevis: 10 reactions and 7 genes.
The model file names no subsystems; reactions are grouped by the subsystem or pathway that their identifiers have in BiGG, VMH, KEGG or MetaCyc, so a group may be only a fragment of its pathway.

1. Dihydrofolate reductase
   7,8-Dihydrofolate + Nicotinamide adenine dinucleotide phosphate <-> Nicotinamide adenine dinucleotide phosphate - reduced + Folate  (cytosol)
   Genes: WP_065201421.1

2. Formate-tetrahydrofolate ligase, EC 6.3.4.3
   ATP + Formate + 5,6,7,8-Tetrahydrofolate -> 10-Formyltetrahydrofolate + ADP + Phosphate  (cytosol)
   Genes: WP_065201383.1

3. Methenyltetrahydrofolate cyclohydrolase, EC 3.5.4.9
   H2O + 5,10-Methenyltetrahydrofolate <-> 10-Formyltetrahydrofolate + H+  (cytosol)
   Genes: WP_024525346.1 or WP_065201383.1

4. Glycolaldehyde dehydrogenase, EC 1.2.1.21
   Glycolaldehyde + H2O + Nicotinamide adenine dinucleotide -> Glycolate + 2 H+ + Nicotinamide adenine dinucleotide - reduced  (cytosol)
   Genes: WP_065201065.1

5. Glycine Cleavage System, EC 2.1.2.10
   Glycine + Nicotinamide adenine dinucleotide + 5,6,7,8-Tetrahydrofolate -> CO2 + 5,10-Methylenetetrahydrofolate + Nicotinamide adenine dinucleotide - reduced + Ammonium  (cytosol)
   Genes: WP_011668140.1

6. Methylenetetrahydrofolate dehydrogenase (NADP), EC 1.5.1.5
   5,10-Methylenetetrahydrofolate + Nicotinamide adenine dinucleotide phosphate <-> 5,10-Methenyltetrahydrofolate + Nicotinamide adenine dinucleotide phosphate - reduced  (cytosol)
   Genes: WP_024525346.1

7. Tetrahydrofolate aminomethyltransferase, EC 2.1.2.10
   H2O + 5,10-Methenyltetrahydrofolate -> 5-Formyltetrahydrofolate + H+  (cytosol)
   Genes: glyA [WP_021742843_1]

8. 5 formethyltetrahydrofolate cyclo ligase, EC 6.3.3.2
   5-Formyltetrahydrofolate + ATP -> ADP + 5,10-Methenyltetrahydrofolate + Phosphate  (cytosol)
   Genes: WP_024525351.1

9. Methylenetetrahydrofolate dehydrogenase  NAD, EC 1.5.1.15
   5,10-Methylenetetrahydrofolate + Nicotinamide adenine dinucleotide -> 5,10-Methenyltetrahydrofolate + Nicotinamide adenine dinucleotide - reduced  (cytosol)
   Genes: WP_024525346.1

10. 5,10-methylenetetrahydrofolate reductase (NADH), EC 1.5.1.20
   H+ + 5,10-Methylenetetrahydrofolate + Nicotinamide adenine dinucleotide - reduced -> 5-Methyltetrahydrofolate + Nicotinamide adenine dinucleotide  (cytosol)

Genes: WP_065201421.1, WP_024525351.1, WP_065201383.1, WP_065201065.1, WP_011668140.1, WP_024525346.1, glyA

Subsystem: Folate Metabolism